Fischerella-sp-NIES-3754 (paromita98/RECONSTRUCTION-OF-GENOME-SCALE-METABOLIC-MODEL): assimilatory sulfate reduction II
Organism: an organism or community that the file does not name
4 reactions and 2 genes.

1. ATP:sulfate adenylyltransferase, EC 2.7.7.4
   ATP + Sulfate <=> PPi + APS  (cytosol)
   Genes: NZ_AP017305_1_4922326_4921208
   KEGG R00529; MetaNetX MNXR104240

2. AMP,sulfite:glutathione-disulfide oxidoreductase (adenosine-5'-phosphosulfate-forming), EC 1.8.4.9
   2 GSH + APS => H+ + Oxidized glutathione + AMP + Sulfite  (cytosol)
   KEGG R05717; MetaNetX MNXR100441

3. sulphite reductase, EC 1.8.7.1
   6 H+ + Sulfite + 6 Reducedferredoxin => 3 H2O + H2S + 6 Oxidizedferredoxin  (cytosol)
   Genes: NZ_AP017305_1_2947445_2945892

4. ATP:selenate adenylyltransferase, EC 2.7.7.4
   ATP + Selenate => PPi + H+ + Adenylylselenate  (cytosol)
   Genes: NZ_AP017305_1_4922326_4921208
   KEGG R04929; MetaNetX MNXR109227